phenylethylamine degradation I in an organism or community that the file does not name
Subsystem of protein (wtscott31/megasphaera-mjr8396c-gem), a genome-scale metabolic model of an organism or community that the file does not name. It holds 18 reactions and 1 gene.

1. Tryptamine:oxygen oxidoreductase(deaminating)(flavin-containing), EC 1.4.3.4
   H2O + O2 + Tryptamine → NH3 + H2O2 + Indoleacetaldehyde  (cytosol)
   Genes: WP_038443928.1

2. Tyramine:oxygen oxidoreductase(deaminating)(flavin-containing), EC 1.4.3.4
   H2O + O2 + Tyramine → NH3 + H2O2 + 4-Hydroxyphenylacetaldehyde  (cytosol)
   Genes: WP_038443928.1

3. Aminoacetone:oxygen oxidoreductase(deaminating)(flavin-containing), EC 1.4.3.4
   H2O + O2 + Aminoacetone → NH3 + H2O2 + 2-Oxopropanal  (cytosol)
   Genes: WP_038443928.1

4. 4-[(1R)-2-Amino-1-hydroxyethyl]-1,2-benzenediol:oxygen oxidoreductase(deaminating)(flavin-containing), EC 1.4.3.4
   H2O + O2 + Arterenol → NH3 + H2O2 + 3,4-Dihydroxymandelaldehyde  (cytosol)
   Genes: WP_038443928.1

5. Phenethylamine:oxygen oxidoreductase (deaminating), EC 1.4.3.4
   H2O + O2 + Phenethylamine → NH3 + H2O2 + alpha-Tolualdehyde  (cytosol)
   Genes: WP_038443928.1

6. 5-Hydroxytryptamine:oxygen oxidoreductase(deaminating)(flavin-containing), EC 1.4.3.4
   H2O + O2 + Serotonin → NH3 + H2O2 + 5-Hydroxyindoleacetaldehyde  (cytosol)
   Genes: WP_038443928.1

7. 4-[(1R)-1-Hydroxy-2-(methylamino)ethyl]-1,2-benzenediol:oxygen oxidoreductase(deaminating)(flavin-containing), EC 1.4.3.4
   H2O + O2 + L-Adrenaline → H2O2 + Methanamine + 3,4-Dihydroxymandelaldehyde  (cytosol)
   Genes: WP_038443928.1

8. N-Acetylputrescine:oxygen oxidoreductase(deaminating)(flavin-containing), EC 1.4.3.4
   H2O + O2 + N-Acetylputrescine → NH3 + H2O2 + N4-Acetylaminobutanal  (cytosol)
   Genes: WP_038443928.1

9. 4-(2-Aminoethyl)-1,2-benzenediol:oxygen oxidoreductase(deaminating)(flavin-containing), EC 1.4.3.4
   H2O + O2 + Dopamine → NH3 + H2O2 + Protocatechuatealdehyde  (cytosol)
   Genes: WP_038443928.1

10. N-Methylhistamine:oxygen oxidoreductase (deaminating) (copper-containing), EC 1.4.3.4
   H2O + O2 + 3-Methylhistamine → NH3 + H2O2 + Methylimidazoleacetaldehyde  (cytosol)
   Genes: WP_038443928.1

11. 3-Methoxytyramine:oxygen oxidoreductase (deaminating) (copper-containing), EC 1.4.3.4
   H2O + O2 + 3-Methoxytyramine → NH3 + H2O2 + 3-Methoxy-4-hydroxyphenylacetaldehyde  (cytosol)
   Genes: WP_038443928.1

12. L-Normetanephrine:oxygen oxidoreductase (deaminating) (copper-containing), EC 1.4.3.4
   H2O + O2 + L-Normetanephrine → NH3 + H2O2 + 3-Methoxy-4-hydroxyphenylglycolaldehyde  (cytosol)
   Genes: WP_038443928.1

13. L-Metanephrine:oxygen oxidoreductase (deaminating) (flavin-containing), EC 1.4.3.4
   H2O + O2 + L-Metanephrine → H2O2 + Methanamine + 3-Methoxy-4-hydroxyphenylglycolaldehyde  (cytosol)
   Genes: WP_038443928.1

14. 3-Hydroxykynurenamine:oxygen oxidoreductase(deaminating)(flavin-containing), EC 1.4.3.4
   O2 + 3-Hydroxykynurenamine → NH3 + H2O2 + Quinoline-4,8-diol  (cytosol)
   Genes: WP_038443928.1

15. 5-Hydroxykynurenamine:oxygen oxidoreductase(deaminating)(flavin-containing), EC 1.4.3.4
   O2 + 5-Hydroxykynurenamine → NH3 + H2O2 + Quinoline-4,6-diol  (cytosol)
   Genes: WP_038443928.1

16. didemethylcitalopram:oxygen oxidoreductase(deaminating)(flavin-containing), EC 1.4.3.4
   H2O + O2 + Didemethylcitalopram → NH3 + H2O2 + Citalopram aldehyde  (cytosol)
   Genes: WP_038443928.1

17. Citalopram:oxygen oxidoreductase(deaminating)(flavin-containing), EC 1.4.3.4
   H2O + O2 + Citalopram → H2O2 + Citalopram aldehyde + (CH3)2NH  (cytosol)
   Genes: WP_038443928.1

18. Demethylcitalopram:oxygen oxidoreductase(deaminating)(flavin-containing), EC 1.4.3.4
   H2O + O2 + Demethylcitalopram → H2O2 + Methanamine + Citalopram aldehyde  (cytosol)
   Genes: WP_038443928.1